# Phospholipid Biosynthesis CL(18:1(9Z)/20:0/18:1(9Z)/20:0) (PW755272)

Organism: Escherichia coli
Category: Metabolic

## Reactions among these elements
1. L-Serine + CDP-DG(18:1(9Z)/20:0) => Cytidine monophosphate + PS(18:1(9Z)/20:0); catalysed by CDP-diacylglycerol--serine O-phosphatidyltransferase
2. Dihydroxyacetone phosphate + Hydrogen Ion + NADPH => NADP + Glycerol 3-phosphate; catalysed by glycerol-3-phosphate dehydrogenase (aerobic) (gpsA)
3. CDP-DG(18:1(9Z)/20:0) + Glycerol 3-phosphate => PGP(18:1(9Z)/20:0) + Cytidine monophosphate; catalysed by CDP-diacylglycerol--glycerol-3-phosphate 3-phosphatidyltransferase
4. Oleoyl-CoA + Glycerol 3-phosphate => Coenzyme A + LysoPA(18:1(9Z)/0:0); catalysed by Glycerol-3-phosphate acyltransferase, glycerol-3-phosphate acyltransferase (plsB)

## Proteins
Glycerol-3-phosphate dehydrogenase [NAD(P)+] (gpsA, P0A6S7); Glycerol-3-phosphate acyltransferase (plsB, P0A7A7); 1-acyl-sn-glycerol-3-phosphate acyltransferase (plsC, P26647); Phosphatidate cytidylyltransferase (cdsA, P0ABG1); CDP-diacylglycerol--serine O-phosphatidyltransferase (pssA, P23830); Phosphatidylserine decarboxylase proenzyme (psd, P0A8K1); CDP-diacylglycerol--glycerol-3-phosphate 3-phosphatidyltransferase (pgsA, P0ABF8); Phosphatidylglycerophosphatase B (pgpB, P0A924); Phosphatidylglycerophosphatase A (pgpA, P18200); Cardiolipin synthase C (clsC, P75919)

## Metabolites
Carbon dioxide; CDP-DG(18:1(9Z)/20:0); Coenzyme A; Cytidine monophosphate; Cytidine triphosphate; DG(18:1(9Z)/20:0/0:0); Dihydroxyacetone phosphate; Ethanolamine; Glycerol 3-phosphate; Hydrogen Ion; L-Serine; LysoPA(18:1(9Z)/0:0); NADP; NADPH; Oleoyl-CoA; PE(18:1(9Z)/20:0); PG(18:1(9Z)/20:0); PGP(18:1(9Z)/20:0); Phosphate; PS(18:1(9Z)/20:0); Pyrophosphate; Water

## Summary
Phospholipids are membrane components in E. coli. The major phospholipids of E. coli are phosphatidylethanolamine, phosphatidylglycerol and cardiolipin. All phospholipids contain sn-glycerol-3-phosphate esterified with fatty acids at the sn-1 and sn-2 positions. The reaction starts from a glycerone phosphate (dihydroxyacetone phosphate) produced in glycolysis. The glycerone phosphate is transformed to a sn-glycerol 3-phosphate (glycerol 3 phosphate) by NADPH driven glycerol-3-phosphate dehydrogenase. Sn-glycerol 3-phosphate is transformed to a 1-acyl-sn-glycerol 3-phosphate(1-oleyl-2-lyso-phosphatidate , 1-palmitoylglycerol 3-phosphate , 1-stearoyl-sn-glycerol 3-phosphate). This can be achieve by a sn-glycerol-3-phosphate 1-0-acyltransferase that interacts either with a long-chain acyl-CoA or with an acyl-[acp]. The 1-acyl-sn-glycerol 3-phosphate is transformed into a 1,2-diacyl-sn-glycerol 3-phosphate through a 1-acylglycerol-3-phosphate O-acyltransferase. This compound is then converted into a CPD-diacylglycerol through a CTP (phosphatidate cytididyltransferase. CPD-diacylglycerol can be transformed either to a L-1-phosphatidylserine or a L-1-phosphatidylglycerol-phosphate through a phosphatidylserine synthase or a phosphatidylglycerophosphate synthase respectively. The L-1-phosphatidylserine transforms into L-1-phosphatidylethanolamine through a phosphatidylserine decarboxylase, o the other hand L-1-phosphatidylglycerol-phosphate gets transformed into a L-1-phosphatidyl-glycerol through a phosphatidylglycerophosphatase. These 2 products combines produce a cardiolipin and a ethanolamine. The L-1 phosphatidyl-glycerol can also interact with cardiolipin synthase resulting in a glycerol and a cardiolipin.

## References
PMID 26443744